A KEGG organism pathway
Organism: Sphingopyxis sp. QXT-31 (Prokaryotes > Bacteria > Alphaproteobacteria > Sphingopyxis)
Genes are placed on KEGG's reference pathway by orthology. The organism may not use every step.

Reaction sequence 1:
(1) 5-Phospho-alpha-D-ribose 1-diphosphate <=> 1-(5-Phospho-D-ribosyl)-ATP. 1-(5-Phospho-D-ribosyl)-ATP + Diphosphate <=> ATP + 5-Phospho-alpha-D-ribose 1-diphosphate (R01071, EC 2.4.2.17). Catalysed by ATP phosphoribosyltransferase: BWQ93_00050; ATP phosphoribosyltransferase regulatory subunit: BWQ93_19865.
(2) 1-(5-Phospho-D-ribosyl)-ATP => Phosphoribosyl-AMP. 1-(5-Phospho-D-ribosyl)-ATP + H2O <=> Phosphoribosyl-AMP + Diphosphate (R04035, EC 3.6.1.31). Catalysed by phosphoribosyl-ATP pyrophosphohydrolase: BWQ93_14420.
(3) Phosphoribosyl-AMP => 5-(5-Phospho-D-ribosylaminoformimino)-1-(5-phosphoribosyl)-imidazole-4-carboxamide. Phosphoribosyl-AMP + H2O <=> 5-(5-Phospho-D-ribosylaminoformimino)-1-(5-phosphoribosyl)-imidazole-4-carboxamide (R04037, EC 3.5.4.19). Catalysed by phosphoribosyl-AMP cyclohydrolase: BWQ93_06510.
(4) 5-(5-Phospho-D-ribosylaminoformimino)-1-(5-phosphoribosyl)-imidazole-4-carboxamide <=> N-(5'-Phospho-D-1'-ribulosylformimino)-5-amino-1-(5''-phospho-D-ribosyl)-4-imidazolecarboxamide (R04640, EC 5.3.1.16). Catalysed by phosphoribosylformimino-5-aminoimidazole carboxamide ribotide isomerase: BWQ93_14375.
(5) N-(5'-Phospho-D-1'-ribulosylformimino)-5-amino-1-(5''-phospho-D-ribosyl)-4-imidazolecarboxamide => D-erythro-1-(Imidazol-4-yl)glycerol 3-phosphate. N-(5'-Phospho-D-1'-ribulosylformimino)-5-amino-1-(5''-phospho-D-ribosyl)-4-imidazolecarboxamide + L-Glutamine <=> D-erythro-1-(Imidazol-4-yl)glycerol 3-phosphate + 1-(5'-Phosphoribosyl)-5-amino-4-imidazolecarboxamide + L-Glutamate (R04558, EC 4.3.2.10). Catalysed by imidazole glycerol-phosphate synthase subunit HisF: BWQ93_05630, BWQ93_14380; imidazole glycerol-phosphate synthase subunit HisH: BWQ93_05620, BWQ93_14370.
(6) D-erythro-1-(Imidazol-4-yl)glycerol 3-phosphate => 3-(Imidazol-4-yl)-2-oxopropyl phosphate. D-erythro-1-(Imidazol-4-yl)glycerol 3-phosphate <=> 3-(Imidazol-4-yl)-2-oxopropyl phosphate + H2O (R03457, EC 4.2.1.19). Catalysed by imidazoleglycerol-phosphate dehydratase: BWQ93_14365.
(7) 3-(Imidazol-4-yl)-2-oxopropyl phosphate <=> L-Histidinol phosphate. L-Histidinol phosphate + 2-Oxoglutarate <=> 3-(Imidazol-4-yl)-2-oxopropyl phosphate + L-Glutamate (R03243, EC 2.6.1.9). Catalysed by histidinol-phosphate aminotransferase: BWQ93_15745.
(8) L-Histidinol phosphate => L-Histidinol. L-Histidinol phosphate + H2O <=> L-Histidinol + Orthophosphate (R03013, EC 3.1.3.15). Catalysed by histidinol-phosphatase: BWQ93_16275.
(9) L-Histidinol => L-Histidinal. L-Histidinol + NAD+ <=> L-Histidinal + NADH + H+ (R03012, EC 1.1.1.23). Catalysed by histidinol dehydrogenase: BWQ93_00055.
(10) L-Histidinal => L-Histidine. L-Histidinal + H2O + NAD+ <=> L-Histidine + NADH + H+ (R01163, EC 1.1.1.23). Catalysed by histidinol dehydrogenase: BWQ93_00055.

Reaction sequence 2:
(1) L-Histidine => Urocanate. L-Histidine <=> Urocanate + Ammonia (R01168, EC 4.3.1.3). Catalysed by histidine ammonia-lyase: BWQ93_04795.
(2) Urocanate => 4-Imidazolone-5-propanoate. 4-Imidazolone-5-propanoate <=> Urocanate + H2O (R02914, EC 4.2.1.49). Catalysed by urocanate hydratase: BWQ93_04805.
(3) 4-Imidazolone-5-propanoate => N-Formimino-L-glutamate. 4-Imidazolone-5-propanoate + H2O <=> N-Formimino-L-glutamate (R02288, EC 3.5.2.7). Catalysed by imidazolonepropionase: BWQ93_04790.
(4) N-Formimino-L-glutamate => N-Formyl-L-glutamate. N-Formimino-L-glutamate + H2O <=> N-Formyl-L-glutamate + Ammonia (R02286, EC 3.5.3.13). Catalysed by formimidoylglutamate deiminase: BWQ93_04785.
(5) N-Formyl-L-glutamate => L-Glutamate. N-Formyl-L-glutamate + H2O <=> Formate + L-Glutamate (R00525, EC 3.5.1.68). Catalysed by N-formylglutamate deformylase: BWQ93_04800.

Further reactions:
* L-Glutamate + L-Cysteine => gamma-L-Glutamyl-L-cysteine. ATP + L-Glutamate + L-Cysteine <=> ADP + Orthophosphate + gamma-L-Glutamyl-L-cysteine (R00894, EC 6.3.2.2). Catalysed by glutamate---cysteine ligase: BWQ93_17600.
* L-Histidine => Hercynine. L-Histidine + 3 S-Adenosyl-L-methionine + H+ <=> Hercynine + 3 S-Adenosyl-L-homocysteine (R01169, EC 2.1.1.44). Catalysed by L-histidine Nalpha-methyltransferase: BWQ93_14620.
* Imidazole-4-acetaldehyde => Imidazole-4-acetate. Imidazole-4-acetaldehyde + NAD+ + H2O <=> Imidazole-4-acetate + NADH + H+ (R04065, EC 1.2.1.3). Catalysed by aldehyde dehydrogenase (NAD+): BWQ93_06870, BWQ93_07040, BWQ93_13080.
* N-Methylhistamine => Methylimidazole acetaldehyde. N-Methylhistamine + H2O + Oxygen <=> Methylimidazole acetaldehyde + Ammonia + Hydrogen peroxide (R04674, EC 1.4.3.4). Catalysed by monoamine oxidase: BWQ93_04345.

Compounds on the reference map, across all species:
L-Glutamate; 2-Oxoglutarate; L-Aspartate; 5-Phospho-alpha-D-ribose 1-diphosphate; L-Histidine; Carnosine; Histamine; N-Formimino-L-glutamate; Urocanate; L-Histidinol; N-Formyl-L-aspartate; N-Formyl-L-glutamate; L-Histidinol phosphate; N(pi)-Methyl-L-histidine; beta-Alanyl-N(pi)-methyl-L-histidine; 3-(Imidazol-4-yl)-2-oxopropyl phosphate; L-Histidinal; 1-(5-Phospho-D-ribosyl)-ATP; Phosphoribosyl-AMP; Imidazole-4-acetate; Imidazol-5-yl-pyruvate; N-Formimino-L-aspartate; 4-Imidazolone-5-propanoate; 1-(5-Phosphoribosyl)imidazole-4-acetate; D-erythro-1-(Imidazol-4-yl)glycerol 3-phosphate; 1-(5'-Phosphoribosyl)-5-amino-4-imidazolecarboxamide; 5-(5-Phospho-D-ribosylaminoformimino)-1-(5-phosphoribosyl)-imidazole-4-carboxamide; N-(5'-Phospho-D-1'-ribulosylformimino)-5-amino-1-(5''-phospho-D-ribosyl)-4-imidazolecarboxamide; N-Methylhistamine; Imidazole-4-acetaldehyde; (1-Ribosylimidazole)-4-acetate; 4-Imidazolone-5-acetate; 4-(beta-Acetylaminoethyl)imidazole; Hydantoin-5-propionate; Imidazole lactate; Ergothioneine; Thiourocanic acid; 4-Oxoglutaramate; Hercynine; Methylimidazole acetaldehyde; Methylimidazoleacetic acid; N-Carbamyl-L-glutamate; Isoglutamine; Formylisoglutamine; Dihydrourocanate; S-(Hercyn-2-yl)-L-cysteine S-oxide; gamma-L-Glutamyl-S-(hercyn-2-yl)-L-cysteine S-oxide

The pathway described above: Histidine metabolism - Sphingopyxis sp. QXT-31
KEGG pathway sphq00340
Class: Metabolism > Amino acid metabolism

Modules complete in this genome:
* Histidine biosynthesis, PRPP => histidine (M00026)
* Histidine degradation, histidine => N-formiminoglutamate => glutamate (M00045)

Related pathways:
* Pentose phosphate pathway; Purine metabolism; Alanine, aspartate and glutamate metabolism
